One subsystem of AGORA 1.03 Ruminococcus torques ATCC 27756, a genome-scale metabolic model of Ruminococcus torques ATCC 27756: 127 reactions and 114 genes.

reaction | equation | compartment | EC | gene rule | PMID
Demand for ATP, Cytosolic | ATP + H2O → ADP + H+ + phosphate | cytosol | - | - | -
DNA replication | → DNA replication | cytosol | - | 411460.6.peg.1021 or (411460.6.peg.105 and 411460.6.peg.1182 and 411460.6.peg.1375 and 411460.6.peg.2098 and 411460.6.peg.2099 and 411460.6.peg.2102 and 411460.6.peg.2104 and 411460.6.peg.95) or (411460.6.peg.106 and 411460.6.peg.339) or 411460.6.peg.1150 or (411460.6.peg.1240 and 411460.6.peg.383) or 411460.6.peg.1414 or 411460.6.peg.1795 or (411460.6.peg.1878 and 411460.6.peg.1880) or 411460.6.peg.2214 or 411460.6.peg.2221 or (411460.6.peg.234 and 411460.6.peg.235) or 411460.6.peg.2397 or 411460.6.peg.519 or 411460.6.peg.713 or 411460.6.peg.797 or 411460.6.peg.899 or 411460.6.peg.967 or 411460.6.peg.974 | -
Protein biosynthesis | → Protein biosynthesis | cytosol | - | 411460.6.peg.1015 and 411460.6.peg.1028 and 411460.6.peg.1099 and 411460.6.peg.11 and 411460.6.peg.1101 and 411460.6.peg.1155 and 411460.6.peg.1273 and 411460.6.peg.1315 and 411460.6.peg.1316 and 411460.6.peg.1376 and 411460.6.peg.1398 and 411460.6.peg.145 and 411460.6.peg.15 and 411460.6.peg.1559 and 411460.6.peg.1623 and 411460.6.peg.1624 and 411460.6.peg.179 and 411460.6.peg.181 and 411460.6.peg.1824 and 411460.6.peg.1893 and 411460.6.peg.19 and 411460.6.peg.1931 and 411460.6.peg.1933 and 411460.6.peg.1934 and 411460.6.peg.1935 and 411460.6.peg.1936 and 411460.6.peg.1941 and 411460.6.peg.1942 and 411460.6.peg.1943 and 411460.6.peg.1944 and 411460.6.peg.1945 and 411460.6.peg.1946 and 411460.6.peg.1947 and 411460.6.peg.1948 and 411460.6.peg.1949 and 411460.6.peg.1950 and 411460.6.peg.1951 and 411460.6.peg.1952 and 411460.6.peg.1953 and 411460.6.peg.1954 and 411460.6.peg.1955 and 411460.6.peg.1956 and 411460.6.peg.1957 and 411460.6.peg.1958 and 411460.6.peg.1959 and 411460.6.peg.1960 and 411460.6.peg.1961 and 411460.6.peg.1969 and 411460.6.peg.1982 and 411460.6.peg.1984 and 411460.6.peg.1987 and 411460.6.peg.2012 and 411460.6.peg.2013 and 411460.6.peg.2085 and 411460.6.peg.2097 and 411460.6.peg.2215 and 411460.6.peg.2220 and 411460.6.peg.2222 and 411460.6.peg.224 and 411460.6.peg.2241 and 411460.6.peg.2376 and 411460.6.peg.238 and 411460.6.peg.2441 and 411460.6.peg.2442 and 411460.6.peg.42 and 411460.6.peg.43 and 411460.6.peg.438 and 411460.6.peg.443 and 411460.6.peg.521 and 411460.6.peg.522 and 411460.6.peg.786 and 411460.6.peg.846 and 411460.6.peg.897 and 411460.6.peg.916 | -
RNA transcription | → RNA transcription | cytosol | - | (411460.6.peg.1018 and 411460.6.peg.1151 and 411460.6.peg.1181 and 411460.6.peg.1621 and 411460.6.peg.1622 and 411460.6.peg.1932 and 411460.6.peg.2096 and 411460.6.peg.232 and 411460.6.peg.2548 and 411460.6.peg.441) or (411460.6.peg.1018 and 411460.6.peg.1151 and 411460.6.peg.1408 and 411460.6.peg.1621 and 411460.6.peg.1622 and 411460.6.peg.1932 and 411460.6.peg.2096 and 411460.6.peg.232 and 411460.6.peg.2548 and 411460.6.peg.441) | -
Boundary reactions, cytosol, leaves the system: 2-(Hydroxymethyl)phenol; Hydroquinone.
Boundary reactions, cytosol, both ways: 4,5-dihydroxy-2,3-pentanedione; Produced biomass; 5,6-Dimethylbenzimidazole.
Boundary reactions, extracellular space, both ways: (S)-propane-1,2-diol; meso-2,6-Diaminoheptanedioate; protein-linked serine or threonine residue (O-glycosylation site); T antigen (core 1); Tn antigen; acetate; acetaldehyde; N-acetyl-D-galactosamine; N-acetyl-D-glucosamine; N-acetylneuraminate; L-alanine; L-alanyl-L-aspartate; L-alanyl-L-glutamine; L-alanyl-L-glutamate; L-alanylglycine; L-alanyl-L-histidine; L-alanyl-L-leucine; L-alanyl-L-threonine; L-arabinose; Arbutin; L-asparagine; L-aspartate(1-); Biotin; calcium(2+); Cadmium; L-cysteinylglycine; N,N-diacetylchitobiose; Chloride; carbon dioxide; Co2+; Core 2; Core 3; Core 4; Core 5; Core 6; Core 7; Core 8; chromate; Cu2+; L-cysteine; Dextrin; 2-deoxy-D-ribose; disialyl-T antigen; ethanol; F1alpha; Fe2+; Fe3+; Formate; D-Fructose; D-Galactose; D-glucose; L-glutamine; L-glutamate(1-); Glycine; Glycyl-L-asparagine; Glycyl-L-aspartate; glycine betaine; Glycerol; Gly-Cys; Glycyl-L-glutamine; Glycyl-L-glutamate; Glycylleucine; Glycyl-L-methionine; Glycylphenylalanine; Glycylproline; Glycyl-L-tyrosine; GlcNAc-alpha-1,4-Core 1; GlcNAc-alpha-1,4-Core 2; proton; Water; Hg2+; L-histidine; L-isoleucine; potassium; (R)-lactate; (S)-lactate; Lactose; L-leucine; L-lysinium(1+); Maltose; Maltohexaose; maltotriose; D-Mannose; mannotriose (beta-1,4); L-methionine; L-methionyl-L-alanine; magnesium; Mn2+; Sodium; Nicotinate; Ammonium; Nitrite; O2; Lead; L-phenylalanine; hydrogenphosphate; propionate; L-proline; Putrescine; Pyridoxal; Pyridoxine; D-ribose; Riboflavin; sialyl-T antigen; sialyl-Tn antigen; Salicin; L-serine; sulfate; Spermidine; L-threonine; L-tyrosine; uracil; Urea; Uridine; L-valine; Xanthine; aldehydo-D-xylose; Zinc.

Genes: 411460.6.peg.1021, 411460.6.peg.105, 411460.6.peg.1182, 411460.6.peg.1375, 411460.6.peg.2098, 411460.6.peg.2099, 411460.6.peg.2102, 411460.6.peg.2104, 411460.6.peg.95, 411460.6.peg.106, 411460.6.peg.339, 411460.6.peg.1150, 411460.6.peg.1240, 411460.6.peg.383, 411460.6.peg.1414, 411460.6.peg.1795, 411460.6.peg.1878, 411460.6.peg.1880, 411460.6.peg.2214, 411460.6.peg.2221, 411460.6.peg.234, 411460.6.peg.235, 411460.6.peg.2397, 411460.6.peg.519, 411460.6.peg.713, 411460.6.peg.797, 411460.6.peg.899, 411460.6.peg.967, 411460.6.peg.974, 411460.6.peg.1015, 411460.6.peg.1028, 411460.6.peg.1099, 411460.6.peg.11, 411460.6.peg.1101, 411460.6.peg.1155, 411460.6.peg.1273, 411460.6.peg.1315, 411460.6.peg.1316, 411460.6.peg.1376, 411460.6.peg.1398, 411460.6.peg.145, 411460.6.peg.15, 411460.6.peg.1559, 411460.6.peg.1623, 411460.6.peg.1624, 411460.6.peg.179, 411460.6.peg.181, 411460.6.peg.1824, 411460.6.peg.1893, 411460.6.peg.19, 411460.6.peg.1931, 411460.6.peg.1933, 411460.6.peg.1934, 411460.6.peg.1935, 411460.6.peg.1936, 411460.6.peg.1941, 411460.6.peg.1942, 411460.6.peg.1943, 411460.6.peg.1944, 411460.6.peg.1945, 411460.6.peg.1946, 411460.6.peg.1947, 411460.6.peg.1948, 411460.6.peg.1949, 411460.6.peg.1950, 411460.6.peg.1951, 411460.6.peg.1952, 411460.6.peg.1953, 411460.6.peg.1954, 411460.6.peg.1955, 411460.6.peg.1956, 411460.6.peg.1957, 411460.6.peg.1958, 411460.6.peg.1959, 411460.6.peg.1960, 411460.6.peg.1961, 411460.6.peg.1969, 411460.6.peg.1982, 411460.6.peg.1984, 411460.6.peg.1987, 411460.6.peg.2012, 411460.6.peg.2013, 411460.6.peg.2085, 411460.6.peg.2097, 411460.6.peg.2215, 411460.6.peg.2220, 411460.6.peg.2222, 411460.6.peg.224, 411460.6.peg.2241, 411460.6.peg.2376, 411460.6.peg.238, 411460.6.peg.2441, 411460.6.peg.2442, 411460.6.peg.42, 411460.6.peg.43, 411460.6.peg.438, 411460.6.peg.443, 411460.6.peg.521, 411460.6.peg.522, 411460.6.peg.786, 411460.6.peg.846, 411460.6.peg.897, 411460.6.peg.916, 411460.6.peg.1018, 411460.6.peg.1151, 411460.6.peg.1181, 411460.6.peg.1621, 411460.6.peg.1622, 411460.6.peg.1932, 411460.6.peg.2096, 411460.6.peg.232, 411460.6.peg.2548, 411460.6.peg.441, 411460.6.peg.1408

Subsystem: Exchange/demand reaction